STEROID METABOLISM in an organism or community that the file does not name
Subsystem of reduced_model_S16 (LewisLabUCSD/iCHO3K), a genome-scale metabolic model of an organism or community that the file does not name. It holds 30 reactions and 35 genes.

- H+ + o2 + NADPH + androst-4-ene-3,17-dione => h2o + NADP+ + 19-hydroxyandrostenedione in the cytosol. Hydroxylation of Androst-4-Ene-3, 17-Dione, encoded by LOC100750508 or LOC100769024.
- h2o + 3alpha,7alpha,12alpha-trihydroxy-5beta-cholest-24-enoyl coenzyme a => (24r,25r)-3alpha,7alpha,12alpha,24-tetrahydroxy-5beta-cholestan-26-oyl coenzyme a in the mitochondrion. 3Alpha, 7Alpha, 12Alpha-Trihydroxy-5Beta-Cholest-24-Enoyl Coenzyme A Hydratase, encoded by Hsd17b4.
- NAD+ + (24r,25r)-3alpha,7alpha,12alpha,24-tetrahydroxy-5beta-cholestan-26-oyl coenzyme a <=> H+ + NADH + 3a,7a,12a-trihydroxy-5b-24-oxocholestanoyl coenzyme a in the mitochondrion. 3-Hydroxyacyl Coenzyme A Dehydrogenase, encoded by Hsd17b10 or Hadha or Hadh.
- H+ + o2 + NADPH + 17alpha-hydroxyprogesterone => h2o + NADP+ + 11-deoxycortisol in the cytosol. Steroid 21-Monooxygenase, encoded by LOC100767691.
- H+ + NADPH + estrone cytosol <=> NADP+ + estradiol c in the cytosol. testicular 17-beta-hydroxysteroid dehydrogenase (EC 1.1.1.51, 1.1.1.62), encoded by Hsd17b1 or Hsd17b8.
- H+ + o2 + NADPH + estradiol c <=> h2o + NADP+ + estriol c in the cytosol. GapFill-R03089, encoded by LOC100751269.
- H+ + NADH + androst-4-ene-3,17-dione => NAD+ + tststerone c in the endoplasmic reticulum. 17-beta-hydroxysteroid dehydrogenase (EC 1.1.1.51), encoded by Hsd17b2 or Hsd17b12.
- 2 o2 + NADPH + tststerone c => 2 h2o + NADP+ + formate + estradiol c in the endoplasmic reticulum. aromatase, encoded by LOC100769024.
- udp-d-glucuronate + estradiol c => udp c9h11n2o12p2 + 17beta-estradiol 3-glucosiduronic acid in the endoplasmic reticulum. UDP-glucuronosyltransferase 1-10 precursor, microsomal (EC 2.4.1.17), encoded by LOC100755423 or LOC100762963.
- H+ + 2 o2 + NADPH + chsterol c => 2 h2o + NADP+ + 4-methylpentanal + pregnenolone in the mitochondrion. Cytochrome P450 11A1, mitochondrial [Precursor], encoded by LOC100752606 and Fdxr and Fdx1.
- H+ + o2 + NADPH + 11-deoxycorticosterone => h2o + NADP+ + corticosterone in the mitochondrion. Steroid 11-beta-hydroxylase, encoded by (LOC100768882 or LOC107977023 or LOC100771648) and Fdxr.
- H+ + o2 + NADPH + corticosterone => h2o + NADP+ + 18-hydroxycorticosterone in the mitochondrion. Corticosterone 18-Monooxygenase, encoded by LOC100768882 or Fdxr or LOC107977023 or LOC100771648.
- H+ + o2 + NADPH + 18-hydroxycorticosterone => 2 h2o + NADP+ + aldstrn c in the mitochondrion. Corticosterone 18-Monooxygenase, encoded by LOC100768882 or Fdxr or LOC107977023 or LOC100771648.
- H+ + 2 o2 + NADPH + 11-deoxycorticosterone => 2 h2o + NADP+ + aldstrn c in the mitochondrion. Steroid 11-beta-hydroxylase, encoded by LOC100768882 or Fdxr or LOC107977023 or LOC100771648.
- 2 o2 + NADPH + androst-4-ene-3,17-dione => 2 h2o + NADP+ + formate + estrone cytosol in the endoplasmic reticulum. aromatase, encoded by LOC100769024.
- H+ [cytosol] + NADPH [endoplasmic reticulum] + estrone cytosol [endoplasmic reticulum] => NADP+ [endoplasmic reticulum] + estradiol c [endoplasmic reticulum]. 17Beta-Estradiol 17-Dehydrogenase, encoded by LOC100762147 or Hsd17b2 or Hsd17b1 or Hsd17b7 or Hsd17b12 or Hsd17b11 or Hsd17b8.
- H+ + NADH + estrone cytosol => NAD+ + estradiol c in the endoplasmic reticulum. 17-beta-hydroxysteroid dehydrogenase (EC 1.1.1.51, 1.1.1.62), encoded by Hsd17b2 or Hsd17b12 or Hsd17b3.
- udp-d-glucuronate + estrone cytosol => udp c9h11n2o12p2 + estrone 3-glucosiduronic acid in the endoplasmic reticulum. UDP-glucuronosyltransferase 1-10 precursor, microsomal (EC 2.4.1.17), encoded by LOC100755423.
- h2o + 17alpha-hydroxypregnenolone sulfate <=> H+ + sulfate + 17alpha-hydroxypregnenolone in the cytosol. Steryl-Sulfatase, encoded by LOC113838854.
- o2 + NADPH + 17alpha-hydroxypregnenolone => h2o + acetate + NADP+ + dehydroepiandrosterone in the cytosol. RE1134, encoded by LOC100758683.
- h2o + pregnenolone sulfate <=> H+ + sulfate + pregnenolone in the cytosol. Steryl-Sulfatase (EC 3.1.6.2), encoded by LOC113838854.
- NAD+ + pregnenolone => H+ + NADH + pregn-5-ene-3,20-dione in the cytosol. 3Beta-Hydroxy-Delta5-Steroid Dehydrogenase, encoded by LOC100770922.
- pregn-5-ene-3,20-dione => prgstrn c in the cytosol. Steroid Delta-Isomerase, encoded by LOC100767530.
- H+ + o2 + NADPH + prgstrn c => h2o + NADP+ + 11-deoxycorticosterone in the cytosol. Steroid 21-Monooxygenase, encoded by LOC100767691.
- H+ + NADPH + androst-4-ene-3,17-dione <=> NADP+ + tststerone c in the cytosol. RE2766 (EC 1.1.1.64), encoded by Hsd17b10 or Hsd17b3.
- H+ + NADPH + androst-4-ene-3,17-dione => NADP+ + 5alpha-androstane-3,17-dione in the endoplasmic reticulum. 3-oxo-5-alpha-steroid 4-dehydrogenase (EC 1.3.1.22), encoded by Srd5a1 or Srd5a2.
- H+ + NADH + 5alpha-androstane-3,17-dione <=> NAD+ + androsterone in the endoplasmic reticulum. 3 alpha-hydroxysteroid dehydrogenase (type 3) (EC 1.1.1.50), encoded by LOC100762147.
- 1.5 o2 + H+ + NADPH + androsterone => 2 h2o + NADP+ + 16alpha-hydroxydehydroepiandrosterone in the endoplasmic reticulum. 17-beta-hydroxysteroid dehydrogenase (type 7), encoded by Hsd17b7.
- udp-d-glucuronate + androsterone => udp c9h11n2o12p2 + androsterone glucuronide in the endoplasmic reticulum. UDP-glucuronosyltransferase 1-10 precursor, microsomal (EC 2.4.1.17), encoded by LOC100763538 or LOC100762380 or LOC100751325 or LOC100751798 or LOC100763430.
- 2 udp-d-glucuronate + bilirubin cytosol => 2 udp c9h11n2o12p2 + bilirubin beta-diglucuronide in the endoplasmic reticulum. UDP-glucuronosyltransferase 1-10 precursor, microsomal (EC 2.4.1.95), encoded by LOC100755423.